AGORA2 Lactobacillus reuteri SD2112 ATCC 55730: Vitamin B12 metabolism
Organism: Lactobacillus reuteri SD2112 ATCC 55730
32 reactions and 31 genes.
Reactions are grouped by the subsystem they have in other AGORA2 strains.

1. Cobinamide adenyltransferase (CBIAT), EC 2.5.1.17
   ATP + Cobinamide + H+ <=> Adenosyl cobinamide + triphosphate(5-)  (cytoplasm)
   Genes: (491077.3.peg.68 and 491077.3.peg.69) or 491077.3.peg.80

2. Adenosyl cobinamide kinase (ADOCBIK), EC 2.7.1.156
   Adenosyl cobinamide + ATP => Adenosyl cobinamide phosphate + ADP + H+  (cytoplasm)
   Genes: 491077.3.peg.105

3. Adenosyl cobinamide phosphate guanyltransferase (ACBIPGT), EC 2.7.1.156
   Adenosyl cobinamide phosphate + GTP + H+ => Adenosine-GDP-cobinamide + Diphosphate  (cytoplasm)
   Genes: 491077.3.105_35.peg

4. Adenosylcobalamin 5-phosphate synthase (ADOCBLS), EC 3.1.3.73
   Adenosine-GDP-cobinamide + N1-(alpha-D-ribosyl)-5,6-dimethylbenzimidazole => Adenosylcobalamin + GMP + H+  (cytoplasm)
   Genes: 491077.3.106_37.peg

5. cob(I)alamin adenosyltransferase (CBLAT), EC 2.5.1.17
   ATP + Cob(I)alamin + H+ <=> Adenosylcobalamin + triphosphate(5-)  (cytoplasm)
   Genes: (491077.3.peg.68 and 491077.3.peg.69) or 491077.3.peg.80

6. Adenosyl cobinamide kinase (GTP) (ADOCBIK2), EC 2.7.1.156
   Adenosyl cobinamide + GTP => Adenosyl cobinamide phosphate + GDP + H+  (cytoplasm)
   Genes: 491077.3.peg.105

7. precorrin-3B C17-methyltransferase (CPC3MT), EC 2.1.1.131
   S-Adenosyl-L-methionine + cobalt-precorrin 3 => S-Adenosyl-L-homocysteine + cobalt-precorrin 4  (cytoplasm)
   Genes: 491077.3.89_9.peg or 491077.3.90_9.peg

8. precorrin-4 C11-methyltransferase (CPC4MT), EC 2.1.1.133
   S-Adenosyl-L-methionine + cobalt-precorrin 4 => S-Adenosyl-L-homocysteine + cobalt-precorrin 5 + H+  (cytoplasm)

9. precorrin-5 C1-methyltransferase (CPC5MT), EC 2.1.1.-
   S-Adenosyl-L-methionine + cobalt-precorrin 5 + H2O => Acetaldehyde + S-Adenosyl-L-homocysteine + cobalt-precorrin 6 + H+  (cytoplasm)
   Genes: 491077.3.peg.85

10. precorrin-6A reductase (CPC6R), EC 1.3.1.54
   cobalt-precorrin 6 + H+ + NADPH => cobalt-dihydro-precorrin 6 + NADP+  (cytoplasm)
   Genes: 491077.3.91_15.peg

11. precorrin-6Y C5,15-methyltransferase (decarboxylating) (CPC6MT), EC 2.1.1.132
   2 S-Adenosyl-L-methionine + cobalt-dihydro-precorrin 6 => 2 S-Adenosyl-L-homocysteine + CO2 + cobalt-precorrin 8 + H+  (cytoplasm)
   Genes: 491077.3.86_21.peg

12. precorrin-8X methylmutase (CPC8MM), EC 5.4.1.2
   cobalt-precorrin 8 <=> Cobyrinate  (cytoplasm)
   Genes: 491077.3.84_24.peg

13. Cob(II)yrinate a,c-diamide synthase (glutamine-hydrolysing) (CYRDAS), EC 6.3.1.-
   2 ATP + Cobyrinate + 2 L-glutamine + H2O => 2 ADP + Cob(II)yrinate a,c diamide + 2 L-glutamate + H+ + Diphosphate  (cytoplasm)
   Genes: 491077.3.82_27.peg

14. cob(II)yrinic acid a,c-diamide reductase (CYRDAR), EC 1.16.8.1
   2 Cob(II)yrinate a,c diamide + NADH => 2 Cob(I)yrinate a,c diamide + H+ + NAD+  (cytoplasm)
   Genes: 491077.3.peg.82

15. cob(I)yrinic acid a,c-diamide adenosyltransferase (CYRDAAT), EC 2.5.1.17
   ATP + Cob(I)yrinate a,c diamide + H+ => Adenosyl cobyrinate diamide + triphosphate(5-)  (cytoplasm)
   Genes: 491077.3.68_31.peg or 491077.3.69_31.peg or 491077.3.80_31.peg

16. adenosylcobyric acid synthase (glutamine-hydrolysing) (ADCYRS), EC 6.3.5.10
   Adenosyl cobyrinate diamide + 4 ATP + 4 L-glutamine + 4 H2O => adenosyl-cobyric acid + 4 ADP + 4 L-glutamate + 4 H+ + 4 phosphate  (cytoplasm)
   Genes: 491077.3.916.peg or 491077.3.99.peg

17. adenosylcobinamide-phosphate synthase (ADCPS1), EC 6.3.1.10
   adenosyl-cobyric acid + 1-Aminopropan-2-ol + ATP => Adenosyl cobinamide + ADP + H+ + phosphate  (cytoplasm)
   Genes: 491077.3.105_35.peg

18. adenosylcobinamide-phosphate synthase (ADCPS2), EC 6.3.1.10
   adenosyl-cobyric acid + D-1-Aminopropan-2-ol O-phosphate + ATP => Adenosyl cobinamide phosphate + ADP + H+ + phosphate  (cytoplasm)
   Genes: 491077.3.83_33.peg

19. Precorrin-5 C1-methyltransferase, step 2 (CPC5MT2)
   S-Adenosyl-L-methionine + Cobalt-precorrin-5b => S-Adenosyl-L-homocysteine + cobalt-precorrin 6  (cytoplasm)
   Genes: 491077.3.85_13.peg

20. L threonine kinase (LTHRK), EC 2.7.1.177
   ATP + L-threonine => ADP + H+ + L-Threonine O-3-phosphate  (cytoplasm)

21. threonine-phosphate decarboxylase (THRPD), EC 4.1.1.81
   H+ + L-Threonine O-3-phosphate => D-1-Aminopropan-2-ol O-phosphate + CO2  (cytoplasm)
   Genes: 491077.3.81.peg

22. precorrin-3B C17-methyltransferase (PC17M), EC 2.1.1.131
   S-Adenosyl-L-methionine + Precorrin 3B => S-Adenosyl-L-homocysteine + 3 H+ + Precorrin 4  (cytoplasm)
   Genes: 491077.3.89_9.peg or 491077.3.90_9.peg

23. precorrin-4 C11-methyltransferase (PC11M), EC 2.1.1.133
   S-Adenosyl-L-methionine + Precorrin 4 => S-Adenosyl-L-homocysteine + H+ + Precorrin 5  (cytoplasm)
   Genes: 491077.3.88.peg

24. precorrin-6A reductase (PC6AR), EC 1.3.1.54
   H+ + NADPH + Precorrin 6A => NADP+ + Precorrin 6B  (cytoplasm)
   Genes: 491077.3.91_15.peg

25. precorrin-6Y C5,15-methyltransferase (decarboxylating) (PC6YM), EC 2.1.1.132
   2 S-Adenosyl-L-methionine + Precorrin 6B => 2 S-Adenosyl-L-homocysteine + CO2 + 2 H+ + Precorrin 8  (cytoplasm)
   Genes: 491077.3.87_17.peg

26. precorrin-8X methylmutase (PC8XM), EC 5.4.1.2
   H+ + Precorrin 8 => Hydrogenobyrinate  (cytoplasm)
   Genes: 491077.3.84_24.peg

27. Hydrogenobyrinate  <=> Hydrogenobyrinate a,c diamide (R05224), EC 6.3.5.9, 6.3.5.11
   2 ATP + 2 L-glutamine + H2O + Hydrogenobyrinate => 2 ADP + 2 L-glutamate + H+ + Hydrogenobyrinate a,c diamide + Diphosphate  (cytoplasm)
   Genes: 491077.3.82_27.peg

28. alpha-ribazole 5-phosphate phosphatase (RZ5PP), EC 3.1.3.-
   N1-(5-Phospho-alpha-D-ribosyl)-5,6-dimethylbenzimidazole + H2O => phosphate + N1-(alpha-D-ribosyl)-5,6-dimethylbenzimidazole  (cytoplasm)
   Genes: 491077.3.peg.107 or 491077.3.peg.75

29. uroporphyrinogen methyltransferase (UPP3MT), EC 2.1.1.107
   2 S-Adenosyl-L-methionine + Uroporphyrinogen III => 2 S-Adenosyl-L-homocysteine + dihydrosirohydrochlorin + H+  (cytoplasm)
   Genes: 491077.3.peg.92

30. precorrin-2 C20-methyltransferase (PC20M), EC 2.1.1.130
   S-Adenosyl-L-methionine + dihydrosirohydrochlorin => S-Adenosyl-L-homocysteine + H+ + Precorrin 3 A  (cytoplasm)
   Genes: 491077.3.94.peg

31. sirohydrochlorin dehydrogenase (NAD) (SHCHD2), EC 1.3.1.76, 2.1.1.107
   dihydrosirohydrochlorin + NAD+ => H+ + NADH + sirohydrochlorin  (cytoplasm)
   Genes: 491077.3.100_1.peg or 491077.3.92_2.peg

32. sirohydrochlorin cobaltochelatase, irreversible (SHCHCC2), EC 4.99.1.3
   Co2+ + sirohydrochlorin => cobalt-precorrin 2 + H+  (cytoplasm)
   Genes: 491077.3.93_3.peg

Genes: 491077.3.105_35.peg, 491077.3.83_33.peg, 491077.3.916.peg, 491077.3.99.peg, 491077.3.peg.105, 491077.3.106_37.peg, 491077.3.peg.68, 491077.3.peg.69, 491077.3.peg.80, 491077.3.89_9.peg, 491077.3.90_9.peg, 491077.3.peg.85, 491077.3.85_13.peg, 491077.3.86_21.peg, 491077.3.91_15.peg, 491077.3.84_24.peg, 491077.3.68_31.peg, 491077.3.69_31.peg, 491077.3.80_31.peg, 491077.3.peg.82, 491077.3.82_27.peg, 491077.3.88.peg, 491077.3.94.peg, 491077.3.87_17.peg, 491077.3.peg.107, 491077.3.peg.75, 491077.3.93_3.peg, 491077.3.100_1.peg, 491077.3.92_2.peg, 491077.3.81.peg, 491077.3.peg.92